One subsystem of Prevotella ruminicola (ewi-byte/CowmunityModel), a genome-scale metabolic model of an organism or community that the file does not name: 12 reactions and 10 genes.
The model file names no subsystems; reactions are grouped by the subsystem or pathway that their identifiers have in BiGG, VMH, KEGG or MetaCyc, so a group may be only a fragment of its pathway.

1. 1 5 phospho D ribosyl ATP diphosphate phospho alpha D ribosyl transferase, EC 2.4.2.17
   ATP + PRPP → PPi + H+ + Phosphoribosyl-ATP  (cytosol_0)
   Genes: unknown gene

2. Phosphoribosyl-ATP pyrophosphohydrolase, EC 3.6.1.31
   H2O + Phosphoribosyl-ATP → PPi + 2 H+ + Phosphoribosyl-AMP  (cytosol_0)
   Genes: fig|81582.3.peg.1791 and fig|81582.3.peg.1791

3. 1-(5-phospho-D-ribosyl)-AMP 1,6-hydrolase, EC 3.5.4.19
   H2O + Phosphoribosyl-AMP ⇌ phosphoribosylformiminoaicar-phosphate  (cytosol_0)
   Genes: fig|81582.3.peg.1791 and fig|81582.3.peg.1791

4. N 5 Phospho D ribosylformimino 5 amino 1 5 phospho D ribosyl 4 imidazolecarboxamide ketol isomerase, EC 5.3.1.16
   H+ + phosphoribosylformiminoaicar-phosphate ⇌ phosphoribulosylformimino-AICAR-phosphate  (cytosol_0)
   Genes: fig|81582.3.peg.1793

5. Imidazole-glycerol-3-phosphate synthase, EC 2.4.2.-, 4.1.3.-, 4.3.2.10
   L-Glutamine + phosphoribulosylformimino-AICAR-phosphate → L-Glutamate + 2 H+ + D-erythro-imidazol-glycerol-phosphate + AICAR  (cytosol_0)
   Genes: fig|81582.3.peg.1794 and fig|81582.3.peg.1792

6. N-Formimino-L-glutamate formiminohydrolase, EC 3.5.3.8
   L-Glutamate + Formamide → H2O + N-Formimino-L-glutamate  (cytosol_0)
   Genes: fig|81582.3.peg.763

7. 5-Formiminotetrahydrofolate:L-glutamate N-formiminotransferase, EC 2.1.2.5
   L-Glutamate + 5-Formiminotetrahydrofolate ⇌ Tetrahydrofolate + N-Formimino-L-glutamate  (cytosol_0)
   Genes: fig|81582.3.peg.2264

8. 5-Amino-2-oxopentanoate:2-oxoglutarate aminotransferase, EC 2.6.1.9
   2-Oxoglutarate + L-histidinol-phosphate ⇌ L-Glutamate + imidazole acetol-phosphate  (cytosol_0)
   Genes: fig|81582.3.peg.28 and fig|81582.3.peg.1736

9. D-erythro-1-(Imidazol-4-yl)glycerol 3-phosphate hydro-lyase, EC 4.2.1.19
   D-erythro-imidazol-glycerol-phosphate → H2O + imidazole acetol-phosphate  (cytosol_0)
   Genes: fig|81582.3.peg.1769

10. L-Histidinol-phosphate phosphohydrolase, EC 3.1.3.15
   H2O + L-histidinol-phosphate → Phosphate + L-Histidinol  (cytosol_0)
   Genes: fig|81582.3.peg.1769

11. L-Histidinol:NAD+ oxidoreductase, EC 1.1.1.23
   NAD + L-Histidinol ⇌ NADH + H+ + L-Histidinal  (cytosol_0)
   Genes: fig|81582.3.peg.1737 or fig|81582.3.peg.1737

12. L-Histidinal:NAD+ oxidoreductase, EC 1.1.1.23
   H2O + NAD + L-Histidinal → NADH + 2 H+ + L-Histidine  (cytosol_0)
   Genes: fig|81582.3.peg.1737 or fig|81582.3.peg.1737

Genes: fig|81582.3.peg.1737, fig|81582.3.peg.763, fig|81582.3.peg.2264, fig|81582.3.peg.1769, fig|81582.3.peg.28, fig|81582.3.peg.1736, fig|81582.3.peg.1791, fig|81582.3.peg.1794, fig|81582.3.peg.1792, fig|81582.3.peg.1793

Subsystem: Histidine metabolism